One subsystem of SRR9274569.asm1 (Gibbons-Lab/2021_microbiome_course_data), a genome-scale metabolic model of an organism or community that the file does not name: 3 reactions and 2 genes.
The model file names no subsystems; reactions are grouped by the subsystem or pathway that their identifiers have in BiGG, VMH, KEGG or MetaCyc, so a group may be only a fragment of its pathway.

- Beta D-Galactose => D-Galactose in the cytosol. Aldose 1-epimerase (galactose) (EC 5.1.3.3), no gene assigned. Rhea 28675, 28676; MetaNetX MNXR99987.
- Alpha-D-Galactose 1-phosphate + H+ + UTP <=> Diphosphate + UDPgalactose in the cytosol. Galactose 1 phosphate uridylyltransferase (EC 2.7.7.10, 2.7.7.64), encoded by k141_41_37. Rhea 14209, 14210; KEGG R00502; MetaNetX MNXR100014.
- H2O + Raffinose => D-Galactose + Sucrose in the cytosol. Raffinose galactohydrolase (EC 3.2.1.22), encoded by k141_29_8. KEGG R01103, R06070; MetaNetX MNXR103419.

Subsystem: Galactose metabolism